Pathway: Biosynthesis of secondary metabolites - Athalia rosae (coleseed sawfly) (part 1 of 2)
KEGG pathway aroa01110
Organism: Athalia rosae (coleseed sawfly) (Eukaryotes > Animals > Insects > Hymenoptera)
The steps and any description are KEGG's general ones. This genome's genes are matched to them by orthology.
Class: Pathway map

Heme biosynthesis, animals and fungi, glycine => heme (module M00868, complete in this genome)
Step 1: Glycine <=> 5-Aminolevulinate. Succinyl-CoA + Glycine <=> 5-Aminolevulinate + CoA + CO2 (R00830, EC 2.3.1.37). Catalysed by 5-aminolevulinate synthase: Alas (105687779).
Step 2: 5-Aminolevulinate <=> Porphobilinogen. 2 5-Aminolevulinate <=> Porphobilinogen + 2 H2O (R00036, EC 4.2.1.24). Catalysed by porphobilinogen synthase: Pbgs (105693624).
Step 3: Porphobilinogen <=> Hydroxymethylbilane. 4 Porphobilinogen + H2O <=> Hydroxymethylbilane + 4 Ammonia (R00084, EC 2.5.1.61). Catalysed by hydroxymethylbilane synthase: l(3)02640 (105683318).
Step 4: Hydroxymethylbilane <=> Uroporphyrinogen III. Hydroxymethylbilane <=> Uroporphyrinogen III + H2O (R03165, EC 4.2.1.75). Catalysed by uroporphyrinogen-III synthase: Uros1 (105688095).
Step 5: Uroporphyrinogen III <=> Coproporphyrinogen III. Uroporphyrinogen III <=> Coproporphyrinogen III + 4 CO2 (R03197, EC 4.1.1.37). Catalysed by uroporphyrinogen decarboxylase: Urod (105686010).
Step 6: Coproporphyrinogen III <=> Protoporphyrinogen IX. Coproporphyrinogen III + Oxygen <=> Protoporphyrinogen IX + 2 CO2 + 2 H2O (R03220, EC 1.3.3.3). Catalysed by coproporphyrinogen III oxidase: Coprox (105684041).
Step 7: Protoporphyrinogen IX <=> Protoporphyrin. Protoporphyrinogen IX + 3 Oxygen <=> Protoporphyrin + 3 Hydrogen peroxide (R03222, EC 1.3.3.4). Catalysed by protoporphyrinogen/coproporphyrinogen III oxidase: Ppox (105683302).
Step 8: Protoporphyrin <=> Heme. Protoporphyrin + Fe2+ <=> Heme + 2 H+ (R00310, EC 4.98.1.1). Catalysed by protoporphyrin/coproporphyrin ferrochelatase: FeCH (105682983).

C5 isoprenoid biosynthesis, mevalonate pathway (module M00095, complete in this genome)
Step 1: Acetyl-CoA <=> Acetoacetyl-CoA. 2 Acetyl-CoA <=> CoA + Acetoacetyl-CoA (R00238, EC 2.3.1.16, 2.3.1.9). Catalysed by acetyl-CoA C-acetyltransferase: Acat2 (105689674), Acat1 (105690718); acetyl-CoA acyltransferase 2: yip2 (105693929); acetyl-CoA acyltransferase: Mtpbeta (105691526).
Step 2: Acetoacetyl-CoA + Acetyl-CoA <=> (S)-3-Hydroxy-3-methylglutaryl-CoA. (S)-3-Hydroxy-3-methylglutaryl-CoA + CoA <=> Acetyl-CoA + H2O + Acetoacetyl-CoA (R01978, EC 2.3.3.10). Catalysed by hydroxymethylglutaryl-CoA synthase: Hmgs (105693056).
Step 3: (S)-3-Hydroxy-3-methylglutaryl-CoA <=> (R)-Mevalonate. (R)-Mevalonate + CoA + 2 NADP+ <=> (S)-3-Hydroxy-3-methylglutaryl-CoA + 2 NADPH + 2 H+ (R02082, EC 1.1.1.34). Catalysed by hydroxymethylglutaryl-CoA reductase (NADPH): Hmgcr (105692988).
Step 4: (R)-Mevalonate <=> (R)-5-Phosphomevalonate. ATP + (R)-Mevalonate <=> ADP + (R)-5-Phosphomevalonate (R02245, EC 2.7.1.36). Catalysed by mevalonate kinase: 105683668, 125499885.
Step 5: (R)-5-Phosphomevalonate <=> (R)-5-Diphosphomevalonate. ATP + (R)-5-Phosphomevalonate <=> ADP + (R)-5-Diphosphomevalonate (R03245, EC 2.7.4.2). Catalysed by phosphomevalonate kinase: Pmvk (105686149).
Step 6: (R)-5-Diphosphomevalonate <=> Isopentenyl diphosphate. ATP + (R)-5-Diphosphomevalonate <=> ADP + Orthophosphate + Isopentenyl diphosphate + CO2 (R01121, EC 4.1.1.33). Catalysed by diphosphomevalonate decarboxylase: Mvd (105691045).
Step 7: Isopentenyl diphosphate <=> Dimethylallyl diphosphate (R01123, EC 5.3.3.2). Catalysed by isopentenyl-diphosphate Delta-isomerase: Idi (105686332).

C10-C20 isoprenoid biosynthesis, non-plant eukaryotes (module M00367, complete in this genome)
Step 1: Dimethylallyl diphosphate + Isopentenyl diphosphate <=> Geranyl diphosphate. Dimethylallyl diphosphate + Isopentenyl diphosphate <=> Diphosphate + Geranyl diphosphate (R01658, EC 2.5.1.1). Catalysed by farnesyl diphosphate synthase: Fpps (105690096); geranylgeranyl diphosphate synthase, type III: qm (105692058).
Step 2: Geranyl diphosphate + Isopentenyl diphosphate <=> trans,trans-Farnesyl diphosphate. Geranyl diphosphate + Isopentenyl diphosphate <=> Diphosphate + trans,trans-Farnesyl diphosphate (R02003, EC 2.5.1.10). Catalysed by farnesyl diphosphate synthase: Fpps; geranylgeranyl diphosphate synthase, type III: qm.
Step 3: trans,trans-Farnesyl diphosphate + Isopentenyl diphosphate <=> Geranylgeranyl diphosphate. trans,trans-Farnesyl diphosphate + Isopentenyl diphosphate <=> Diphosphate + Geranylgeranyl diphosphate (R02061, EC 2.5.1.29). Catalysed by geranylgeranyl diphosphate synthase, type III: qm.

Photorespiration (module M00532, partly present)
Step 1: D-Ribulose 1,5-bisphosphate <=> 2-Phosphoglycolate + 3-Phospho-D-glycerate. Reaction R03140. No gene is listed for this step.
Step 2: 2-Phosphoglycolate <=> Glycolate. 2-Phosphoglycolate + H2O <=> Glycolate + Orthophosphate (R01334, EC 3.1.3.18). Catalysed by phosphoglycolate phosphatase: 105691296, 105691297.
Step 3: Glycolate + Oxygen <=> Glyoxylate + Hydrogen peroxide (R00475, EC 1.1.3.15). Catalysed by (S)-2-hydroxy-acid oxidase: Hao (105689889).
Step 4: Hydrogen peroxide <=> Oxygen. 2 Hydrogen peroxide <=> Oxygen + 2 H2O (R00009, EC 1.11.1.6). Catalysed by catalase: Cat (105685002).
Step 5: From the product of step 3: Glyoxylate + L-Glutamate <=> 2-Oxoglutarate + Glycine. Glycine + 2-Oxoglutarate <=> Glyoxylate + L-Glutamate (R00372, EC 2.6.1.44). Catalysed by alanine-glyoxylate transaminase / (R)-3-amino-2-methylpropionate-pyruvate transaminase: 105689693; alanine-glyoxylate transaminase / serine-glyoxylate transaminase / serine-pyruvate transaminase: Agxt (105683442).
* Alternative to step 5: Glyoxylate => Glycine. L-Alanine + Glyoxylate <=> Pyruvate + Glycine (R00369, EC 2.6.1.44). Catalysed by alanine-glyoxylate transaminase / (R)-3-amino-2-methylpropionate-pyruvate transaminase: 105689693; alanine-glyoxylate transaminase / serine-glyoxylate transaminase / serine-pyruvate transaminase: Agxt.
Step 6: Glycine <=> L-Serine. 5,10-Methylenetetrahydrofolate + Glycine + H2O <=> Tetrahydrofolate + L-Serine (R00945, EC 2.1.2.1). Catalysed by glycine hydroxymethyltransferase: Shmt (105686852).
Step 7: L-Serine + Glyoxylate <=> Hydroxypyruvate + Glycine (R00588, EC 2.6.1.45). Catalysed by alanine-glyoxylate transaminase / serine-glyoxylate transaminase / serine-pyruvate transaminase: Agxt.
Step 8: Hydroxypyruvate <=> D-Glycerate. D-Glycerate + NAD+ <=> Hydroxypyruvate + NADH + H+ (R01388, EC 1.1.1.81). Catalysed by glyoxylate/hydroxypyruvate reductase: 105684251. Alternatively: D-Glycerate + NADP+ <=> Hydroxypyruvate + NADPH + H+ (R01392, EC 1.1.1.79, 1.1.1.81). Catalysed by glyoxylate/hydroxypyruvate reductase: 105684251.
Step 9: D-Glycerate <=> 3-Phospho-D-glycerate. Reaction R01514. No gene is listed for this step.
Step 10: From the product of step 7: Glycine <=> Ammonia. Glycine + Tetrahydrofolate + NAD+ <=> 5,10-Methylenetetrahydrofolate + Ammonia + CO2 + NADH + H+ (R01221, EC 1.4.1.27). Catalysed by glycine cleavage system P protein (glycine dehydrogenase): 105687114; dihydrolipoyl dehydrogenase: 105691624; glycine cleavage system T protein (aminomethyltransferase): 105689165; glycine cleavage system H protein: ppl (105689426).

Glyoxylate cycle (module M00012, partly present)
Step 1: Acetyl-CoA + Oxaloacetate <=> Citrate. Citrate + CoA <=> Acetyl-CoA + H2O + Oxaloacetate (R00351, EC 2.3.3.1). Catalysed by citrate synthase: 105684670, kdn (105687037).
Step 2: Citrate <=> cis-Aconitate. Citrate <=> cis-Aconitate + H2O (R01325, EC 4.2.1.3). Catalysed by aconitate hydratase: 105690815, mAcon1 (105693566).
Step 3: cis-Aconitate <=> Isocitrate. Isocitrate <=> cis-Aconitate + H2O (R01900, EC 4.2.1.3). Catalysed by aconitate hydratase: 105690815, mAcon1.
Step 4: Isocitrate <=> Glyoxylate. Reaction R00479. No gene is listed for this step.
Step 5: Acetyl-CoA + Glyoxylate => (S)-Malate. Reaction R00472 or R00473 then R10612. No gene is listed for this step.
Step 6: (S)-Malate <=> Oxaloacetate. (S)-Malate + NAD+ <=> Oxaloacetate + NADH + H+ (R00342, EC 1.1.1.37). Catalysed by malate dehydrogenase: Mdh1 (105684657); malate dehydrogenase: 105689493, Mdh2 (105692302).

Further reactions
* Delta7-Avenasterol <=> 5-Dehydroavenasterol. Delta7-Avenasterol + 2 Ferrocytochrome b5 + Oxygen + 2 H+ <=> 5-Dehydroavenasterol + 2 Ferricytochrome b5 + 2 H2O (R07486, EC 1.14.19.20). Catalysed by Delta7-sterol 5-desaturase: 105684949.
* Isofucosterol <=> beta-Sitosterol. Isofucosterol + NADPH + H+ <=> beta-Sitosterol + NADP+ (R07488, EC 1.3.1.-). Catalysed by Delta24-sterol reductase: 105683985.
* Episterol <=> 5-Dehydroepisterol. Episterol + 2 Ferrocytochrome b5 + Oxygen + 2 H+ <=> 5-Dehydroepisterol + 2 Ferricytochrome b5 + 2 H2O (R07491, EC 1.14.19.20). Catalysed by Delta7-sterol 5-desaturase: 105684949.
* 24-Methylenecholesterol <=> Campesterol. 24-Methylenecholesterol + NADPH + H+ <=> Campesterol + NADP+ (R07493, EC 1.3.1.-). Catalysed by Delta24-sterol reductase: 105683985.
* OPC8-CoA <=> trans-2-Enoyl-OPC8-CoA. OPC8-CoA + FAD <=> trans-2-Enoyl-OPC8-CoA + FADH2 (R07888, EC 1.3.3.6). Catalysed by acyl-CoA oxidase: 105685367, Acox3 (105686532), ACOX1 (105687126).
* OPC6-CoA <=> trans-2-Enoyl-OPC6-CoA. OPC6-CoA + FAD <=> trans-2-Enoyl-OPC6-CoA + FADH2 (R07892, EC 1.3.3.6). Catalysed by acyl-CoA oxidase: 105685367, Acox3, ACOX1.
* OPC4-CoA <=> trans-2-Enoyl-OPC4-CoA. OPC4-CoA + FAD <=> trans-2-Enoyl-OPC4-CoA + FADH2 (R07896, EC 1.3.3.6). Catalysed by acyl-CoA oxidase: 105685367, Acox3, ACOX1.
* 4-Coumarate <=> p-Coumaroyl-CoA. ATP + 4-Coumarate + CoA <=> AMP + Diphosphate + p-Coumaroyl-CoA (R01616, EC 6.2.1.12). Catalysed by 4-coumarate--CoA ligase: 105687986, 105688782, 125500782.
* 3-Methyl-2-oxobutanoic acid <=> L-Valine. L-Valine + 2-Oxoglutarate <=> 3-Methyl-2-oxobutanoic acid + L-Glutamate (R01214, EC 2.6.1.42). Catalysed by branched-chain amino acid aminotransferase: Bcat (105685904).
* (S)-3-Methyl-2-oxopentanoic acid <=> L-Isoleucine. L-Isoleucine + 2-Oxoglutarate <=> (S)-3-Methyl-2-oxopentanoic acid + L-Glutamate (R02199, EC 2.6.1.42). Catalysed by branched-chain amino acid aminotransferase: Bcat.
* L-Glutamate <=> L-Glutamyl-tRNA(Glu). tRNA(Glu) + L-Glutamate + ATP <=> L-Glutamyl-tRNA(Glu) + Diphosphate + AMP (R05578, EC 6.1.1.17). Catalysed by glutamyl-tRNA synthetase: GluRS-m (105686249); bifunctional glutamyl/prolyl-tRNA synthetase: GluProRS (105685052).
* Riboflavin <=> FMN. ATP + Riboflavin <=> ADP + FMN (R00549, EC 2.7.1.26). Catalysed by riboflavin kinase: Rfk (105690692).
* FMN <=> FAD. ATP + FMN <=> Diphosphate + FAD (R00161, EC 2.7.7.2). Catalysed by FAD synthetase: 105690919.
* 4-Hydroxybenzoate + all-trans-Polyprenyl diphosphate <=> 4-Hydroxy-3-polyprenylbenzoate. all-trans-Polyprenyl diphosphate + 4-Hydroxybenzoate <=> 4-Hydroxy-3-polyprenylbenzoate + Diphosphate (R05000, EC 2.5.1.39). Catalysed by 4-hydroxybenzoate polyprenyltransferase: Coq2 (105690180).
* 2-Methoxy-6-all-trans-polyprenyl-1,4-benzoquinol <=> 5-Methoxy-2-methyl-3-(all-trans-polyprenyl)benzene-1,4-diol. S-Adenosyl-L-methionine + 2-Methoxy-6-all-trans-polyprenyl-1,4-benzoquinol <=> S-Adenosyl-L-homocysteine + 5-Methoxy-2-methyl-3-(all-trans-polyprenyl)benzene-1,4-diol (R09737, EC 2.1.1.201). Catalysed by 2-methoxy-6-polyprenyl-1,4-benzoquinol methylase: Coq5 (105692358).
* 5-Methoxy-2-methyl-3-(all-trans-polyprenyl)benzene-1,4-diol <=> 3-Demethylubiquinol. 5-Methoxy-2-methyl-3-(all-trans-polyprenyl)benzene-1,4-diol + Reduced acceptor + Oxygen <=> 3-Demethylubiquinol + Acceptor + H2O (R12067, EC 1.14.99.60). Catalysed by 3-demethoxyubiquinol 3-hydroxylase: Coq7 (105687513).
* D-Fructose 6-phosphate <=> D-Mannose 6-phosphate. D-Mannose 6-phosphate <=> D-Fructose 6-phosphate (R00772, EC 5.3.1.8). Catalysed by mannose-6-phosphate isomerase: Mpi (105688240).
* D-Mannose 6-phosphate <=> D-Mannose 1-phosphate (R01818, EC 5.4.2.8). Catalysed by phosphomannomutase: Pmm2 (105686466).
* D-Mannose 1-phosphate <=> GDP-mannose. GTP + D-Mannose 1-phosphate <=> Diphosphate + GDP-mannose (R00885, EC 2.7.7.13). Catalysed by mannose-1-phosphate guanylyltransferase: Gmppa (105684874), Gmppb (105685198).
* L-Methionine <=> S-Adenosyl-L-methionine. Orthophosphate + Diphosphate + S-Adenosyl-L-methionine <=> ATP + L-Methionine + H2O (R00177, EC 2.5.1.6). Catalysed by S-adenosylmethionine synthetase: 105692085, 105692158.
* L-Tryptophan <=> Tryptamine. L-Tryptophan <=> Tryptamine + CO2 (R00685, EC 4.1.1.105, 4.1.1.28). Catalysed by aromatic-L-amino-acid/L-tryptophan decarboxylase: 105689590, Ddc (105689604), 105689616.
* Amylose <=> Starch (R02110, EC 2.4.1.18). Catalysed by 1,4-alpha-glucan branching enzyme: AGBE (105693379).
* Ammonia <=> L-Glutamine. ATP + L-Glutamate + Ammonia <=> ADP + Orthophosphate + L-Glutamine (R00253, EC 6.3.1.2). Catalysed by glutamine synthetase: Gs2 (105687786).
* L-Glutamine <=> Carbamoyl phosphate. 2 ATP + L-Glutamine + HCO3- + H2O <=> 2 ADP + Orthophosphate + L-Glutamate + Carbamoyl phosphate (R00575, EC 6.3.5.5). Catalysed by carbamoyl-phosphate synthase / aspartate carbamoyltransferase / dihydroorotase: rudimentary (105693755).
* L-Aspartate <=> beta-Alanine. L-Aspartate <=> beta-Alanine + CO2 (R00489, EC 4.1.1.11, 4.1.1.15). Catalysed by glutamate decarboxylase: Gad1 (105683801); sulfinoalanine decarboxylase / aspartate 1-decarboxylase: 105684159, black (105688395), 105689302.
* Phenylpyruvate <=> L-Phenylalanine. L-Phenylalanine + 2-Oxoglutarate <=> Phenylpyruvate + L-Glutamate (R00694, EC 2.6.1.1, 2.6.1.5). Catalysed by tyrosine aminotransferase: Tat (105685312); aspartate aminotransferase, cytoplasmic: Got1 (105693715); aspartate aminotransferase, mitochondrial: 105691062, Got2 (105692805).
* 24-Methylenecholesterol <=> 24-epi-Campesterol. 24-Methylenecholesterol + NADPH + H+ <=> 24-epi-Campesterol + NADP+ (R11096, EC 1.3.1.-). Catalysed by Delta24-sterol reductase: 105683985.
* trans,trans-Farnesyl diphosphate <=> ditrans,polycis-Polyprenyl diphosphate. trans,trans-Farnesyl diphosphate + n Isopentenyl diphosphate <=> ditrans,polycis-Polyprenyl diphosphate + n Diphosphate (R05556, EC 2.5.1.87). Catalysed by ditrans,polycis-polyprenyl diphosphate synthase: Dhdds (105690507); dehydrodolichyl diphosphate syntase complex subunit NUS1: Tango14 (105689446).
* trans,trans-Farnesyl diphosphate <=> all-trans-Decaprenyl diphosphate. trans,trans-Farnesyl diphosphate + 7 Isopentenyl diphosphate <=> all-trans-Decaprenyl diphosphate + 7 Diphosphate (R09249, EC 2.5.1.91). Catalysed by decaprenyl-diphosphate synthase subunit 1: qless (105692159); decaprenyl-diphosphate synthase subunit 2: Pdss2 (105689077).
* trans,trans-Farnesyl diphosphate <=> S-Farnesyl protein. trans,trans-Farnesyl diphosphate + Protein-cysteine <=> S-Farnesyl protein + Diphosphate (R09844, EC 2.5.1.58). Catalysed by protein farnesyltransferase subunit beta: Fntb (105688291); protein farnesyltransferase/geranylgeranyltransferase type-1 subunit alpha: Fnta (105692970).
* S-Farnesyl protein <=> Protein C-terminal S-farnesyl-L-cysteine. S-Farnesyl protein + H2O <=> Protein C-terminal S-farnesyl-L-cysteine + Peptide (R09845, EC 3.4.24.84). Catalysed by STE24 endopeptidase: 105683069; intramembrane prenyl-peptidase: Sras (105683389).
* Protein C-terminal S-farnesyl-L-cysteine <=> Protein C-terminal S-farnesyl-L-cysteine methyl ester. S-Adenosyl-L-methionine + Protein C-terminal S-farnesyl-L-cysteine <=> S-Adenosyl-L-homocysteine + Protein C-terminal S-farnesyl-L-cysteine methyl ester (R04496, EC 2.1.1.100). Catalysed by protein-S-isoprenylcysteine O-methyltransferase: ste14 (105689031).
* Farnesylcysteine <=> 2-trans,6-trans-Farnesal. Farnesylcysteine + Oxygen + H2O <=> 2-trans,6-trans-Farnesal + L-Cysteine + Hydrogen peroxide (R09562, EC 1.8.3.5, 1.8.3.6). Catalysed by prenylcysteine oxidase / farnesylcysteine lyase: 105687053.
* Zymosterol <=> 5alpha-Cholest-8-en-3beta-ol. Zymosterol + NADPH + H+ <=> 5alpha-Cholest-8-en-3beta-ol + NADP+ (R07498, EC 1.3.1.72). Catalysed by Delta24-sterol reductase: 105683985.
* Acyl-carrier protein + Malonyl-CoA <=> Malonyl-[acyl-carrier protein]. Malonyl-CoA + Acyl-carrier protein <=> CoA + Malonyl-[acyl-carrier protein] (R01626, EC 2.3.1.39). Catalysed by [acyl-carrier-protein] S-malonyltransferase: beg (105687756).
* Acetyl-CoA + Oxaloacetate <=> Citrate. ATP + Citrate + CoA <=> ADP + Orthophosphate + Acetyl-CoA + Oxaloacetate (R00352, EC 2.3.3.8). Catalysed by ATP citrate (pro-S)-lyase: ATPCL (105683588).
* Acetyl-CoA <=> Malonyl-CoA. ATP + Acetyl-CoA + HCO3- <=> ADP + Orthophosphate + Malonyl-CoA (R00742, EC 6.4.1.2). Catalysed by acetyl-CoA carboxylase / biotin carboxylase 1: ACC (105690471).
* Acetaldehyde <=> Acetate. Acetaldehyde + NAD+ + H2O <=> Acetate + NADH + H+ (R00710, EC 1.2.1.3). Catalysed by aldehyde dehydrogenase (NAD+): Aldh (105687801), 105690384; aldehyde dehydrogenase family 7 member A1: Aldh7A1 (105686414).
* Acetate <=> Acetyl-CoA. ATP + Acetate + CoA <=> AMP + Diphosphate + Acetyl-CoA (R00235, EC 6.2.1.1). Catalysed by acetyl-CoA synthetase: AcCoAS (105684519).
* Propanoyl-CoA + Acetyl-CoA <=> 2-Methylacetoacetyl-CoA. Propanoyl-CoA + Acetyl-CoA <=> CoA + 2-Methylacetoacetyl-CoA (R00927, EC 2.3.1.16). Catalysed by acetyl-CoA acyltransferase 2: yip2; acetyl-CoA acyltransferase: Mtpbeta.
* trans-Cinnamate <=> Cinnamoyl-CoA. ATP + trans-Cinnamate + CoA <=> AMP + Diphosphate + Cinnamoyl-CoA (R02255, EC 6.2.1.12). Catalysed by 4-coumarate--CoA ligase: 105687986, 105688782, 125500782.
* Acetaldehyde <=> Acetate. Acetaldehyde + NADP+ + H2O <=> Acetate + NADPH + H+ (R00711, EC 1.2.1.5). Catalysed by aldehyde dehydrogenase (NAD(P)+): 105687538, Aldh-III (105687539).
* Very-long-chain acyl-CoA + Malonyl-CoA <=> Very-long-chain 3-oxoacyl-CoA. Very-long-chain acyl-CoA + Malonyl-CoA <=> Very-long-chain 3-oxoacyl-CoA + CO2 + CoA (R10825, EC 2.3.1.199). Catalysed by elongation of very long chain fatty acids protein 6: Baldspot (105687531); elongation of very long chain fatty acids protein 1: 105689354; elongation of very long chain fatty acids protein 4: 105692875, 125502019; elongation of very long chain fatty acids protein 7: 105691613.
* Malonyl-CoA <=> Dodecanoyl-[acyl-carrier protein]. Malonyl-CoA + Acetyl-CoA <=> Dodecanoyl-[acyl-carrier protein] (R11671). Catalysed by [acyl-carrier-protein] S-malonyltransferase: beg.
* 4-Hydroxybenzoate + all-trans-Nonaprenyl diphosphate <=> 3-Nonaprenyl-4-hydroxybenzoate. all-trans-Nonaprenyl diphosphate + 4-Hydroxybenzoate <=> Diphosphate + 3-Nonaprenyl-4-hydroxybenzoate (R07273, EC 2.5.1.39). Catalysed by 4-hydroxybenzoate polyprenyltransferase: Coq2.
* L-Aspartate <=> Oxaloacetate. L-Aspartate + 2-Oxoglutarate <=> Oxaloacetate + L-Glutamate (R00355, EC 2.6.1.1). Catalysed by aspartate aminotransferase, cytoplasmic: Got1; aspartate aminotransferase, mitochondrial: 105691062, Got2.
* Pyruvate <=> Phosphoenolpyruvate. ATP + Pyruvate <=> ADP + Phosphoenolpyruvate (R00200, EC 2.7.1.40). Catalysed by pyruvate kinase: 105683214, 105683215.
* Pyruvate <=> Acetyl-CoA. Pyruvate + CoA + NAD+ <=> Acetyl-CoA + CO2 + NADH + H+ (R00209, EC 1.2.1.104). Catalysed by pyruvate dehydrogenase E1 component subunit alpha: 105687699; pyruvate dehydrogenase E1 component subunit beta: Pdhb (105688237); dihydrolipoyl dehydrogenase: 105691624; pyruvate dehydrogenase E2 component (dihydrolipoyllysine-residue acetyltransferase): muc (105687591), 105692911.
* Oxaloacetate <=> Phosphoenolpyruvate. GTP + Oxaloacetate <=> GDP + Phosphoenolpyruvate + CO2 (R00431, EC 4.1.1.32). Catalysed by phosphoenolpyruvate carboxykinase (GTP): 105692345.
* Oxaloacetate <=> Phosphoenolpyruvate. ITP + Oxaloacetate <=> IDP + Phosphoenolpyruvate + CO2 (R00726, EC 4.1.1.32). Catalysed by phosphoenolpyruvate carboxykinase (GTP): 105692345.
* Caffeate <=> Caffeoyl-CoA. ATP + Caffeate + CoA <=> AMP + Diphosphate + Caffeoyl-CoA (R01943, EC 6.2.1.12). Catalysed by 4-coumarate--CoA ligase: 105687986, 105688782, 125500782.
* Ferulate <=> Feruloyl-CoA. ATP + Ferulate + CoA <=> AMP + Diphosphate + Feruloyl-CoA (R02194, EC 6.2.1.12). Catalysed by 4-coumarate--CoA ligase: 105687986, 105688782, 125500782.
* Sinapyl alcohol <=> Syringyl lignin (R03919, EC 1.11.1.7). Catalysed by peroxiredoxin 6: Prx6a (105685450).
* Sinapate <=> Sinapoyl-CoA. ATP + Sinapate + CoA <=> AMP + Diphosphate + Sinapoyl-CoA (R02221, EC 6.2.1.12). Catalysed by 4-coumarate--CoA ligase: 105687986, 105688782, 125500782.
* 5-Hydroxyferulic acid <=> 5-Hydroxyferuloyl-CoA. 5-Hydroxyferulic acid + CoA + ATP <=> 5-Hydroxyferuloyl-CoA + AMP + Diphosphate (R06583, EC 6.2.1.12). Catalysed by 4-coumarate--CoA ligase: 105687986, 105688782, 125500782.
* 3,4-Dihydroxy-L-phenylalanine <=> Dopamine. 3,4-Dihydroxy-L-phenylalanine <=> Dopamine + CO2 (R02080, EC 4.1.1.28). Catalysed by aromatic-L-amino-acid/L-tryptophan decarboxylase: 105689590, Ddc, 105689616.
* Dopamine <=> 3,4-Dihydroxyphenylacetaldehyde. Dopamine + H2O + Oxygen <=> 3,4-Dihydroxyphenylacetaldehyde + Ammonia + Hydrogen peroxide (R04300, EC 1.4.3.4). Catalysed by monoamine oxidase: 105689232.
* L-Tyrosine <=> 3,4-Dihydroxy-L-phenylalanine. L-Tyrosine + Oxygen <=> 3,4-Dihydroxy-L-phenylalanine + H2O (R00731, EC 1.14.18.1). Catalysed by tyrosinase: PPO (105692091).
* L-Tyrosine <=> 3-(4-Hydroxyphenyl)pyruvate. L-Tyrosine + 2-Oxoglutarate <=> 3-(4-Hydroxyphenyl)pyruvate + L-Glutamate (R00734, EC 2.6.1.1, 2.6.1.5). Catalysed by tyrosine aminotransferase: Tat; aspartate aminotransferase, cytoplasmic: Got1; aspartate aminotransferase, mitochondrial: 105691062, Got2.
* L-Tyrosine <=> Tyramine. L-Tyrosine <=> Tyramine + CO2 (R00736, EC 4.1.1.28). Catalysed by aromatic-L-amino-acid/L-tryptophan decarboxylase: 105689590, Ddc, 105689616.
* Tyramine <=> Dopamine. Tyramine + Oxygen + NADH + H+ <=> Dopamine + NAD+ + H2O (R02383, EC 1.14.18.1). Catalysed by tyrosinase: PPO.
* L-Tyrosine <=> 3,4-Dihydroxy-L-phenylalanine. L-Tyrosine + Tetrahydrobiopterin + Oxygen <=> 3,4-Dihydroxy-L-phenylalanine + 4a-Hydroxytetrahydrobiopterin (R07212, EC 1.14.16.2). Catalysed by tyrosine 3-monooxygenase: ple (105693613).
* Coniferyl alcohol <=> Guaiacyl lignin (R02596, EC 1.11.1.7). Catalysed by peroxiredoxin 6: Prx6a.
* 4-Coumaryl alcohol <=> p-Hydroxyphenyl lignin (R04007, EC 1.11.1.7). Catalysed by peroxiredoxin 6: Prx6a.
* Dimethylallyl diphosphate <=> tRNA containing 6-isopentenyladenosine. Dimethylallyl diphosphate + tRNA adenine <=> Diphosphate + tRNA containing 6-isopentenyladenosine (R01122, EC 2.5.1.75). Catalysed by tRNA dimethylallyltransferase: 105687987.
* Menaquinol <=> 2,3-Epoxymenaquinone. 2,3-Epoxymenaquinone + Gla protein + H2O <=> Menaquinol + Gla protein precursor + CO2 + Oxygen (R09991, EC 4.1.1.90). Catalysed by vitamin K-dependent gamma-carboxylase: GC (105689579).
* Menaquinone <=> 2,3-Epoxymenaquinone. 2,3-Epoxymenaquinone + Dithiothreitol <=> Menaquinone + Oxidized dithiothreitol + H2O (R09992, EC 1.17.4.4). Catalysed by vitamin-K-epoxide reductase (warfarin-sensitive): Vkor (105688833).
* Phylloquinone <=> Vitamin K1 epoxide. Phylloquinone + Oxidized dithiothreitol + H2O <=> Vitamin K1 epoxide + Dithiothreitol (R03511, EC 1.17.4.4). Catalysed by vitamin-K-epoxide reductase (warfarin-sensitive): Vkor.
* Phylloquinol <=> Vitamin K1 epoxide. Gla protein + Vitamin K1 epoxide + H2O <=> Gla protein precursor + Phylloquinol + CO2 + Oxygen (R05144, EC 4.1.1.90). Catalysed by vitamin K-dependent gamma-carboxylase: GC.
* L-Histidine <=> Histamine. L-Histidine <=> Histamine + CO2 (R01167, EC 4.1.1.22). Catalysed by histidine decarboxylase: Hdc (105691189).
* L-Glutamate <=> 2-Oxoglutarate. 2 L-Glutamate + NAD+ <=> L-Glutamine + 2-Oxoglutarate + NADH + H+ (R00093, EC 1.4.1.14). Catalysed by glutamate synthase (NADH): 105689110.
* 2-Oxoglutarate <=> Succinyl-CoA. 2-Oxoglutarate + CoA + NAD+ <=> Succinyl-CoA + CO2 + NADH + H+ (R08549, EC 1.2.1.105). Catalysed by 2-oxoglutarate dehydrogenase E1 component: Nc73EF (105688608), 125501839; dihydrolipoyl dehydrogenase: 105691624; 2-oxoglutarate dehydrogenase E2 component (dihydrolipoamide succinyltransferase): 105693952.
* L-Glutamate <=> L-Glutamyl 5-phosphate. ATP + L-Glutamate <=> ADP + L-Glutamyl 5-phosphate (R00239, EC 2.7.2.11). Catalysed by delta-1-pyrroline-5-carboxylate synthetase: P5CS (105688756).
* Uroporphyrinogen I <=> Coproporphyrinogen I. Uroporphyrinogen I <=> Coproporphyrinogen I + 4 CO2 (R04972, EC 4.1.1.37). Catalysed by uroporphyrinogen decarboxylase: Urod.
* Coproporphyrinogen III <=> Coproporphyrin III. Coproporphyrinogen III + 3 Oxygen <=> Coproporphyrin III + 3 Hydrogen peroxide (R04178, EC 1.3.3.15). Catalysed by protoporphyrinogen/coproporphyrinogen III oxidase: Ppox.
* Heme <=> Biliverdin. Heme + 3 [Reduced NADPH---hemoprotein reductase] + 3 Oxygen <=> Biliverdin + CO + Fe2+ + 3 [Oxidized NADPH---hemoprotein reductase] + 3 H2O (R00311, EC 1.14.14.18). Catalysed by heme oxygenase 2: Ho (105692954).
* Heme <=> Heme O. Heme + H2O + trans,trans-Farnesyl diphosphate <=> Heme O + Diphosphate (R07411, EC 2.5.1.141). Catalysed by heme o synthase: Cox10 (105683500).
* Heme O <=> Heme A. Heme O + H2O + 2 Acceptor <=> Heme A + 2 Reduced acceptor (R07412, EC 1.17.99.9). Catalysed by heme a synthase: 105690941.
* 3-Phospho-D-glycerate <=> 3-Phospho-D-glyceroyl phosphate. ATP + 3-Phospho-D-glycerate <=> ADP + 3-Phospho-D-glyceroyl phosphate (R01512, EC 2.7.2.3). Catalysed by phosphoglycerate kinase: Pgk (105683754).
* 3-Phospho-D-glycerate <=> 3-Phosphonooxypyruvate. 3-Phospho-D-glycerate + NAD+ <=> 3-Phosphonooxypyruvate + NADH + H+ (R01513, EC 1.1.1.95). Catalysed by D-3-phosphoglycerate dehydrogenase / 2-oxoglutarate reductase: 105689035.
* L-Serine <=> Pyruvate. L-Serine <=> Pyruvate + Ammonia (R00220, EC 4.3.1.19). Catalysed by threonine dehydratase: 105683614.
* L-Serine <=> O-Phospho-L-serine. O-Phospho-L-serine + H2O <=> L-Serine + Orthophosphate (R00582, EC 3.1.3.3). Catalysed by phosphoserine phosphatase: aay (105685461).
* O-Phospho-L-serine <=> 3-Phosphonooxypyruvate. O-Phospho-L-serine + 2-Oxoglutarate <=> 3-Phosphonooxypyruvate + L-Glutamate (R04173, EC 2.6.1.52). Catalysed by phosphoserine aminotransferase: 105688631.
* L-Serine <=> L-Cysteine. L-Serine + Hydrogen sulfide <=> L-Cysteine + H2O (R00891, EC 4.2.1.22). Catalysed by cystathionine beta-synthase: Cbs (105693832).
* L-Serine <=> L-Cystathionine. L-Serine + L-Homocysteine <=> L-Cystathionine + H2O (R01290, EC 4.2.1.22). Catalysed by cystathionine beta-synthase: Cbs.
* L-Cystathionine <=> L-Cysteine. L-Cystathionine + H2O <=> L-Cysteine + Ammonia + 2-Oxobutanoate (R01001, EC 4.4.1.1). Catalysed by cystathionine gamma-lyase: Cth (105687098).
* L-Cystathionine <=> L-Homocysteine. L-Cystathionine + H2O <=> L-Homocysteine + Ammonia + Pyruvate (R01286, EC 4.4.1.13). Catalysed by kynurenine---oxoglutarate transaminase / cysteine-S-conjugate beta-lyase / glutamine---phenylpyruvate transaminase: Kyat (105694048).
* 2-Oxo-5-methylthiopentanoic acid <=> Homomethionine. 2-Oxo-5-methylthiopentanoic acid + L-Amino acid <=> Homomethionine + 2-Oxo acid (R08622, EC 2.6.1.-). Catalysed by branched-chain amino acid aminotransferase: Bcat.
* L-Homocysteine <=> L-Methionine. S-Methyl-L-methionine + L-Homocysteine <=> 2 L-Methionine (R11063, EC 2.1.1.10). Catalysed by homocysteine S-methyltransferase: 105682903.
* D-Glycerate <=> 2-Phospho-D-glycerate. D-Glycerate + ATP <=> 2-Phospho-D-glycerate + ADP (R08572, EC 2.7.1.165). Catalysed by glycerate 2-kinase: 105685083, 105687004.
* 2-Phospho-D-glycerate <=> Phosphoenolpyruvate. 2-Phospho-D-glycerate <=> Phosphoenolpyruvate + H2O (R00658, EC 4.2.1.11). Catalysed by enolase 1/2/3: 105684520, Eno (105688297).
* 2-Phospho-D-glycerate <=> 3-Phospho-D-glycerate (R01518, EC 5.4.2.11). Catalysed by 2,3-bisphosphoglycerate-dependent phosphoglycerate mutase: Pglym78 (105691937).
* Ammonia <=> L-Glutamine. L-Glutamine + H2O <=> L-Glutamate + Ammonia (R00256, EC 3.5.1.2, 6.3.5.5). Catalysed by glutaminase: GLS (105683266); carbamoyl-phosphate synthase / aspartate carbamoyltransferase / dihydroorotase: rudimentary.
* L-Proline <=> (S)-1-Pyrroline-5-carboxylate. L-Proline + NAD+ <=> (S)-1-Pyrroline-5-carboxylate + NADH + H+ (R01248, EC 1.5.1.2). Catalysed by pyrroline-5-carboxylate reductase: P5cr (105683873), P5cr-2 (105684143).
* L-Proline <=> (S)-1-Pyrroline-5-carboxylate. L-Proline + NADP+ <=> (S)-1-Pyrroline-5-carboxylate + NADPH + H+ (R01251, EC 1.5.1.2). Catalysed by pyrroline-5-carboxylate reductase: P5cr, P5cr-2.
* L-Proline <=> (S)-1-Pyrroline-5-carboxylate. L-Proline + Quinone <=> (S)-1-Pyrroline-5-carboxylate + Hydroquinone (R01253, EC 1.5.5.2). Catalysed by proline dehydrogenase: slgA (105694038).
* ATP + Glycerol <=> ADP + sn-Glycerol 3-phosphate (R00847, EC 2.7.1.30). Catalysed by glycerol kinase: Gk2 (105684714), 105689519, Gk1 (105690253), 105691792.
* ADP <=> ATP. ATP + H2O <=> ADP + Orthophosphate (R00086, EC 3.6.1.15). Catalysed by nucleoside-triphosphatase: 105687344.
* ATP + 1-Acylglycerol <=> ADP + 1-Acyl-sn-glycerol 3-phosphate (R02757, EC 2.7.1.94). Catalysed by acylglycerol kinase: Mulk (105691530).
* Links 1-Acylglycerol and Glycerol. 1-Acylglycerol + H2O <=> Glycerol + Fatty acid (R01351, EC 3.1.1.23). Catalysed by abhydrolase domain-containing protein 16A: 105686724.
* Links Glycerol and D-Glyceraldehyde. Glycerol + NAD+ <=> D-Glyceraldehyde + NADH + H+ (R01036, EC 1.1.1.21). Catalysed by aldehyde reductase: 105686081, 105686105, 105686116, 105688981.
* Links D-Glyceraldehyde and D-Glycerate. D-Glyceraldehyde + NAD+ + H2O <=> D-Glycerate + NADH + H+ (R01752, EC 1.2.1.3). Catalysed by aldehyde dehydrogenase (NAD+): Aldh, 105690384; aldehyde dehydrogenase family 7 member A1: Aldh7A1.
* Links Triacylglycerol and 1,2-Diacyl-sn-glycerol. Triacylglycerol + H2O <=> 1,2-Diacyl-sn-glycerol + Fatty acid (R02250, EC 3.1.1.3). Catalysed by pancreatic triacylglycerol lipase: 105686989, 105687088; pancreatic lipase-related protein 1: 105686067.
* 1,2-Diacyl-sn-glycerol <=> Phosphatidate. Phosphatidate + H2O <=> 1,2-Diacyl-sn-glycerol + Orthophosphate (R02239, EC 3.1.3.4). Catalysed by phospholipid phosphatase: 105686556, 105692634; phosphatidate phosphatase LPIN: Lpin (105686376); diacylglycerol diphosphate phosphatase / phosphatidate phosphatase: 105690779.
* Phosphatidylserine <=> Phosphatidylethanolamine. Phosphatidylserine <=> Phosphatidylethanolamine + CO2 (R02055, EC 4.1.1.65). Catalysed by phosphatidylserine decarboxylase: Pisd (105683676).
* Phosphatidylethanolamine <=> Phosphatidate. Phosphatidylethanolamine + H2O <=> Ethanolamine + Phosphatidate (R02051, EC 3.1.4.4). Catalysed by phospholipase D1/2: Pld (105689260); phospholipase D3/4: 105691412.
* Phosphatidate <=> CDP-diacylglycerol. CTP + Phosphatidate <=> Diphosphate + CDP-diacylglycerol (R01799, EC 2.7.7.41). Catalysed by phosphatidate cytidylyltransferase: Cds (105689495).
* Phosphatidylcholine <=> Phosphatidate. Phosphatidylcholine + H2O <=> Phosphatidate + Choline (R01310, EC 3.1.4.4). Catalysed by phospholipase D1/2: Pld; phospholipase D3/4: 105691412.
* Phosphatidate <=> 1-Acyl-sn-glycerol 3-phosphate. Phosphatidate + CoA <=> 1-Acyl-sn-glycerol 3-phosphate + Acyl-CoA (R02241, EC 2.3.1.51). Catalysed by lysophosphatidate acyltransferase: Agpat1 (105694032), 105694049; lysocardiolipin and lysophospholipid acyltransferase: 105691605; lysophospholipid acyltransferase 1/2: oys (105683455); lysophosphatidic acid acyltransferase / lysophosphatidylinositol acyltransferase: 105693876.
* 1,2-Diacyl-sn-glycerol <=> Phosphatidate. ATP + 1,2-Diacyl-sn-glycerol <=> ADP + Phosphatidate (R02240, EC 2.7.1.107). Catalysed by diacylglycerol kinase (ATP): Dgkepsilon (105686361), 105686694, 105688628, Dgk (105689676), rdgA (105692922).
* Links Triacylglycerol and 1,2-Diacyl-sn-glycerol. Triacylglycerol + CoA <=> 1,2-Diacyl-sn-glycerol + Acyl-CoA (R02251, EC 2.3.1.20). Catalysed by diacylglycerol O-acyltransferase 1: mdy (105692225).
